One subsystem of Generated by homology with MetaCyc database (JunGeng/Microbiota-D3), a genome-scale metabolic model of Streptococcus thermophilus JIM 8232: 3 reactions and 3 genes.

1. glycerate 2-kinase, EC 2.7.1.165
   ATP + (R)-glycerate -> 2-phospho-D-glycerate + ADP + H+  (system)
   Genes: WP_041829027.1
   Rhea 27378; KEGG R08572

2. enolase;phosphoglycerate enolase;phosphopyruvate hydratase, EC 4.2.1.11
   2-phospho-D-glycerate <-> phosphoenolpyruvate + H2O  (system)
   Genes: WP_011680939.1
   Rhea 10167; KEGG R00658

3. pyruvate kinase, EC 2.7.1.40
   ADP + phosphoenolpyruvate + H+ -> ATP + pyruvate  (system)
   Genes: WP_014621699.1
   Rhea 18157; KEGG R00200

Genes: WP_041829027.1, WP_011680939.1, WP_014621699.1

Subsystem: Entner-Doudoroff pathway II (non-phosphorylative)